Glycine, serine and threonine metabolism in Sulcia muelleri (strain CARI)
Subsystem of Path2Models BMID000000141803, a genome-scale metabolic model of Sulcia muelleri (strain CARI). It holds 12 reactions and 14 genes.
The model assigns no subsystems; reactions are grouped by the KEGG pathway of their KEGG reaction, so a group may be only a fragment of its pathway. Arrows are two-way because the pipeline did not curate directions.

1. ATP:L-aspartate 4-phosphotransferase, EC 2.7.2.4
   ATP + L-aspartate(1-) <-> 4-phosphonato-L-aspartic acid(2-) + ADP  (intracellular)
   Genes: SMCARI_045 or SMCARI_156 or MetaCyc_GH8S_45_MONOMER or MetaCyc_GH8S_156_MONOMER

2. L-Aspartate-4-semialdehyde:NADP+ oxidoreductase (phosphorylating), EC 1.2.1.11
   H(+) + 4-phosphonato-L-aspartic acid(2-) + NADPH <-> L-aspartate 4-semialdehyde + NADP(+) + phosphate  (intracellular)
   Genes: SMCARI_218 or MetaCyc_GH8S_218_MONOMER

3. L-Homoserine:NAD+ oxidoreductase, EC 1.1.1.3
   H(+) + NADH(2-) + L-aspartate 4-semialdehyde <-> L-homoserine zwitterion + NAD(+)  (intracellular)
   Genes: SMCARI_156

4. ATP:L-homoserine O-phosphotransferase, EC 2.7.1.39
   H(+) + O-phosphonato-L-homoserine(2-) + ADP <-> ATP + L-homoserine zwitterion  (intracellular)
   Genes: SMCARI_155 or MetaCyc_GH8S_155_MONOMER

5. L-homoserine:NADP+ oxidoreductase, EC 1.1.1.3
   H(+) + L-aspartate 4-semialdehyde + NADPH <-> L-homoserine zwitterion + NADP(+)  (intracellular)
   Genes: SMCARI_156 or MetaCyc_GH8S_156_MONOMER

6. dihydrolipoylprotein:NAD+ oxidoreductase, EC 1.8.1.4
   H(+) + NADH(2-) + lipoylprotein <-> dihydrolipoylprotein + NAD(+)  (intracellular)
   Genes: SMCARI_120 or SMCARI_198

7. L-threonine:NAD+ oxidoreductase, EC 1.1.1.103
   2 H(+) + NADH(2-) + L-2-amino-3-oxobutanoate <-> L-threonine zwitterion + NAD(+)  (intracellular)

8. L-threonine ammonia-lyase (2-oxobutanoate-forming), EC 4.3.1.19
   NH4(+) + 2-oxobutanoate <-> L-threonine zwitterion  (intracellular)
   Genes: SMCARI_284 or MetaCyc_GH8S_284_MONOMER

9. O-phospho-L-homoserine phosphate-lyase (adding water;L-threonine-forming), EC 4.2.3.1, 4.2.99.2
   O-phosphonato-L-homoserine(2-) + H2O <-> L-threonine zwitterion + phosphate  (intracellular)
   Genes: SMCARI_154 or MetaCyc_GH8S_154_MONOMER

10. L-serine ammonia-lyase, EC 4.2.1.13, 4.3.1.15, 4.3.1.17, 4.3.1.19
   NH4(+) + pyruvate <-> L-serine  (intracellular)
   Genes: SMCARI_284

11. aminoacetone:oxygen oxidoreductase(deaminating), EC 1.4.3.21, 1.4.3.4
   NH4(+) + hydrogen peroxide + methylglyoxal <-> ammonioacetone + H2O + dioxygen  (intracellular)

12. 2-Phospho-D-glycerate 2,3-phosphomutase, EC 5.4.2.1, 5.4.2.4
   3-phospho-D-glycerate <-> 2-phospho-D-glycerate  (intracellular)

Genes: SMCARI_045, SMCARI_156, MetaCyc_GH8S_45_MONOMER, MetaCyc_GH8S_156_MONOMER, SMCARI_284, MetaCyc_GH8S_284_MONOMER, SMCARI_154, MetaCyc_GH8S_154_MONOMER, SMCARI_218, MetaCyc_GH8S_218_MONOMER, SMCARI_155, MetaCyc_GH8S_155_MONOMER, SMCARI_120, SMCARI_198